ecModel_batch (SysBioChalmers/EnzymeConstrained_humanModels): Beta-alanine metabolism
Organism: Homo sapiens
20 reactions and 12 genes.

- H2O [cytosol] + O2 [cytosol] + spermine [cytosol] + 3.6792e-05 prot_Q9NWM0 [extracellular] => 3-amino-propanal [cytosol] + H2O2 [cytosol] + spermidine [cytosol]. (No1), encoded by SMOX.
- 3-amino-propanal + H2O + NADP+ => pmet_HMR_4079 in the cytosol. (arm), encoded by ALDH3A2 or ALDH2 or ALDH1B1 or ALDH9A1 or ALDH7A1.
- 7.4873e-05 prot_P51648 [extracellular] + pmet_HMR_4079 [cytosol] => beta-alanine [cytosol] + 2 H+ [cytosol] + NADPH [cytosol]. (No1), encoded by ALDH3A2.
- 7.4873e-05 prot_P05091 [extracellular] + pmet_HMR_4079 [cytosol] => beta-alanine [cytosol] + 2 H+ [cytosol] + NADPH [cytosol]. (No2), encoded by ALDH2.
- 7.4873e-05 prot_P30837 [extracellular] + pmet_HMR_4079 [cytosol] => beta-alanine [cytosol] + 2 H+ [cytosol] + NADPH [cytosol]. (No3), encoded by ALDH1B1.
- 7.4873e-05 prot_P49189 [extracellular] + pmet_HMR_4079 [cytosol] => beta-alanine [cytosol] + 2 H+ [cytosol] + NADPH [cytosol]. (No4), encoded by ALDH9A1.
- 1.0064e-06 prot_P49419 [extracellular] + pmet_HMR_4079 [cytosol] => beta-alanine [cytosol] + 2 H+ [cytosol] + NADPH [cytosol]. (No5), encoded by ALDH7A1.
- 3-amino-propanal + H2O + NAD+ => pmet_HMR_7993 in the cytosol. (arm), encoded by ALDH3A2 or ALDH2 or ALDH1B1 or ALDH9A1 or ALDH7A1.
- 7.9365e-05 prot_P51648 [extracellular] + pmet_HMR_7993 [cytosol] => beta-alanine [cytosol] + 2 H+ [cytosol] + NADH [cytosol]. (No1), encoded by ALDH3A2.
- 7.9365e-05 prot_P05091 [extracellular] + pmet_HMR_7993 [cytosol] => beta-alanine [cytosol] + 2 H+ [cytosol] + NADH [cytosol]. (No2), encoded by ALDH2.
- 7.9365e-05 prot_P30837 [extracellular] + pmet_HMR_7993 [cytosol] => beta-alanine [cytosol] + 2 H+ [cytosol] + NADH [cytosol]. (No3), encoded by ALDH1B1.
- 7.9365e-05 prot_P49189 [extracellular] + pmet_HMR_7993 [cytosol] => beta-alanine [cytosol] + 2 H+ [cytosol] + NADH [cytosol]. (No4), encoded by ALDH9A1.
- 7.9365e-05 prot_P49419 [extracellular] + pmet_HMR_7993 [cytosol] => beta-alanine [cytosol] + 2 H+ [cytosol] + NADH [cytosol]. (No5), encoded by ALDH7A1.
- aspartate [cytosol] + H+ [cytosol] + 3.6075e-05 prot_Q99259 [extracellular] => beta-alanine [cytosol] + CO2 [cytosol]. (No1), encoded by GAD1.
- carnosine [cytosol] + H2O [cytosol] + 4.4803e-06 prot_Q96KP4 [extracellular] => beta-alanine [cytosol] + histidine [cytosol]. (No1), encoded by CNDP2.
- 4-aminobutanal [cytosol] + H2O [cytosol] + NAD+ [cytosol] + 7.9365e-05 prot_P49189 [extracellular] => 4-aminobutyrate [cytosol] + 2 H+ [cytosol] + NADH [cytosol]. (No1), encoded by ALDH9A1.
- 3-oxopropanoate [mitochondria] + glutamate [mitochondria] + 9.5238e-06 prot_P80404 [extracellular] => AKG [mitochondria] + beta-alanine [mitochondria]. (No1), encoded by ABAT.
- AKG [mitochondria] + beta-alanine [mitochondria] + 9.5238e-06 prot_P80404 [extracellular] => 3-oxopropanoate [mitochondria] + glutamate [mitochondria]. (reversible) (No1), encoded by ABAT.
- acrylyl-CoA [mitochondria] + H2O [mitochondria] + 4.9017e-08 prot_P30084 [extracellular] + 4.9017e-08 prot_P40939 [extracellular] + 4.9017e-08 prot_Q08426 [extracellular] => 3-hydroxypropionyl-CoA [mitochondria]. (No1), encoded by HADHA and EHHADH and ECHS1.
- 3-hydroxypropionyl-CoA [mitochondria] + 4.9017e-08 prot_P30084 [extracellular] + 4.9017e-08 prot_P40939 [extracellular] + 4.9017e-08 prot_Q08426 [extracellular] => acrylyl-CoA [mitochondria] + H2O [mitochondria]. (reversible) (No1), encoded by HADHA and EHHADH and ECHS1.